One subsystem of AGORA2 Ureaplasma urealyticum serovar 2 str ATCC 27814, a genome-scale metabolic model of Ureaplasma urealyticum serovar 2 str ATCC 27814, version 2.01: 48 reactions.

- 3-methylbutanoyl-ACP,isovaleryl-ACP + H+ + Malonyl-[acyl-carrier protein] => 5-methyl-3-oxo-hexanoyl-ACP + acyl carrier protein + CO2 in the cytosol. 3-methylbutanoyl-ACPmalonyl-[acyl-carrier-protein] C-acyltransferase (decarboxylating) (EC 2.3.1.41), no gene assigned.
- 5-methyl-3-oxo-hexanoyl-ACP + H+ + NADPH <=> 5-methyl-3-hydroxy-hexanoyl-ACP + NADP+ in the cytosol. 5-methyl-3-oxo-hexanoyl-ACPNADP+ oxidoreductase (EC 1.1.1.100), no gene assigned.
- 5-methyl-3-hydroxy-hexanoyl-ACP => 5-methyl-trans-hex-2-enoyl-ACP + H2O in the cytosol. 5-methyl-3-hydroxy-hexanoyl-ACP hydro-lyase (EC 4.2.1.59), no gene assigned.
- 5-methyl-trans-hex-2-enoyl-ACP + H+ + NADH => 5-methyl-hexanoyl-ACP + NAD+ in the cytosol. 5-methyl-trans-hex-2-enoyl-ACPNAD+ oxidoreductase (A-specific) (EC 1.3.1.9), no gene assigned.
- 5-methyl-hexanoyl-ACP + H+ + Malonyl-[acyl-carrier protein] => 7-methyl-3-oxo-octanoyl-ACP + acyl carrier protein + CO2 in the cytosol. 5-methyl-hexanoyl-ACPmalonyl-[acyl-carrier-protein] C-acyltransferase (decarboxylating) (EC 2.3.1.41), no gene assigned.
- 7-methyl-3-oxo-octanoyl-ACP + H+ + NADPH <=> 7-methyl-3-hydroxy-octanoyl-ACP + NADP+ in the cytosol. 7-methyl-3-oxo-octanoyl-ACPNADP+ oxidoreductase (EC 1.1.1.100), no gene assigned.
- 7-methyl-3-hydroxy-octanoyl-ACP => 7-methyl-trans-oct-2-enoyl-ACP + H2O in the cytosol. 7-methyl-3-hydroxy-octanoyl-ACP hydro-lyase (EC 4.2.1.59), no gene assigned.
- 7-methyl-trans-oct-2-enoyl-ACP + H+ + NADH => 7-methyl-octanoyl-ACP + NAD+ in the cytosol. 7-methyl-trans-oct-2-enoyl-ACPNAD+ oxidoreductase (A-specific) (EC 1.3.1.9), no gene assigned.
- 7-methyl-octanoyl-ACP + H+ + Malonyl-[acyl-carrier protein] => 9-methyl-3-oxo-decanoyl-ACP + acyl carrier protein + CO2 in the cytosol. 7-methyl-octanoyl-ACPmalonyl-[acyl-carrier-protein] C-acyltransferase (decarboxylating) (EC 2.3.1.41), no gene assigned.
- 9-methyl-3-oxo-decanoyl-ACP + H+ + NADPH <=> 9-methyl-3-hydroxy-decanoyl-ACP + NADP+ in the cytosol. 9-methyl-3-oxo-decanoyl-ACPNADP+ oxidoreductase (EC 1.1.1.100), no gene assigned.
- 9-methyl-3-hydroxy-decanoyl-ACP => 9-methyl-trans-dec-2-enoyl-ACP + H2O in the cytosol. 9-methyl-3-hydroxy-decanoyl-ACP hydro-lyase (EC 4.2.1.59), no gene assigned.
- 9-methyl-trans-dec-2-enoyl-ACP + H+ + NADH => 9-methyl-decanoyl-ACP + NAD+ in the cytosol. 9-methyl-trans-dec-2-enoyl-ACPNAD+ oxidoreductase (A-specific) (EC 1.3.1.9), no gene assigned.
- 9-methyl-decanoyl-ACP + H+ + Malonyl-[acyl-carrier protein] => 11-methyl-3-oxo-dodecanoyl-ACP + acyl carrier protein + CO2 in the cytosol. 9-methyl-decanoyl-ACPmalonyl-[acyl-carrier-protein] C-acyltransferase (decarboxylating) (EC 2.3.1.41), no gene assigned.
- 11-methyl-3-oxo-dodecanoyl-ACP + H+ + NADPH <=> 11-methyl-3-hydroxy-dodecanoyl-ACP + NADP+ in the cytosol. 11-methyl-3-oxo-dodecanoyl-ACPNADP+ oxidoreductase (EC 1.1.1.100), no gene assigned.
- 11-methyl-3-hydroxy-dodecanoyl-ACP => 11-methyl-trans-dodec-2-enoyl-ACP + H2O in the cytosol. 11-methyl-3-hydroxy-dodecanoyl-ACP hydro-lyase (EC 4.2.1.59), no gene assigned.
- 11-methyl-trans-dodec-2-enoyl-ACP + H+ + NADH => 11-methyl-dodecanoyl-ACP + NAD+ in the cytosol. 11-methyl-trans-dodec-2-enoyl-ACPNAD+ oxidoreductase (A-specific) (EC 1.3.1.9), no gene assigned.
- 11-methyl-dodecanoyl-ACP + H+ + Malonyl-[acyl-carrier protein] => 13-methyl-3-oxo-tetra-decanoyl-ACP + acyl carrier protein + CO2 in the cytosol. 11-methyl-dodecanoyl-ACPmalonyl-[acyl-carrier-protein] C-acyltransferase (decarboxylating) (EC 2.3.1.41), no gene assigned.
- 13-methyl-3-oxo-tetra-decanoyl-ACP + H+ + NADPH <=> 13-methyl-3-hydroxy-tetra-decanoyl-ACP + NADP+ in the cytosol. 13-methyl-3-oxo-tetra-decanoyl-ACPNADP+ oxidoreductase (EC 1.1.1.100), no gene assigned.
- 13-methyl-3-hydroxy-tetra-decanoyl-ACP => 13-methyl-trans-tetra-dec-2-enoyl-ACP + H2O in the cytosol. 13-methyl-3-hydroxy-tetra-decanoyl-ACP hydro-lyase (EC 4.2.1.59), no gene assigned.
- 13-methyl-trans-tetra-dec-2-enoyl-ACP + H+ + NADH => 13-methyl-tetra-decanoyl-ACP + NAD+ in the cytosol. 13-methyl-trans-tetra-dec-2-enoyl-ACPNAD+ oxidoreductase (A-specific) (EC 1.3.1.9), no gene assigned.
- 13-methyl-tetra-decanoyl-ACP + H+ + Malonyl-[acyl-carrier protein] => 15-methyl-3-oxo-hexa-decanoyl-ACP + acyl carrier protein + CO2 in the cytosol. 13-methyl-tetra-decanoyl-ACPmalonyl-[acyl-carrier-protein] C-acyltransferase (decarboxylating) (EC 2.3.1.41), no gene assigned.
- 15-methyl-3-oxo-hexa-decanoyl-ACP + H+ + NADPH <=> 15-methyl-3-hydroxy-hexa-decanoyl-ACP + NADP+ in the cytosol. 15-methyl-3-oxo-hexa-decanoyl-ACPNADP+ oxidoreductase (EC 1.1.1.100), no gene assigned.
- 15-methyl-3-hydroxy-hexa-decanoyl-ACP => 15-methyl-trans-hexa-dec-2-enoyl-ACP + H2O in the cytosol. 15-methyl-3-hydroxy-hexa-decanoyl-ACP hydro-lyase (EC 4.2.1.59), no gene assigned.
- 15-methyl-trans-hexa-dec-2-enoyl-ACP + H+ + NADH => 15-methyl-hexa-decanoyl-ACP + NAD+ in the cytosol. 15-methyl-trans-hexa-dec-2-enoyl-ACPNAD+ oxidoreductase (A-specific) (EC 1.3.1.9), no gene assigned.
- 2-methylbutanoyl-ACP,2-methylbutyryl-ACP + H+ + Malonyl-[acyl-carrier protein] => 4-methyl-3-oxo-hexanoyl-ACP + acyl carrier protein + CO2 in the cytosol. 4-methyl-3-oxo-hexanoyl-ACPmalonyl-[acyl-carrier-protein] C-acyltransferase (decarboxylating) (EC 2.3.1.41), no gene assigned.
- 4-methyl-3-oxo-hexanoyl-ACP + H+ + NADPH <=> 4-methyl-3-hydroxy-hexanoyl-ACP + NADP+ in the cytosol. 4-methyl-3-oxo-hexanoyl-ACPNADP+ oxidoreductase (EC 1.1.1.100), no gene assigned.
- 4-methyl-3-hydroxy-hexanoyl-ACP => 4-methyl-trans-hex-2-enoyl-ACP + H2O in the cytosol. 4-methyl-3-hydroxy-hexanoyl-ACP hydro-lyase (EC 4.2.1.59), no gene assigned.
- 4-methyl-trans-hex-2-enoyl-ACP + H+ + NADH => 4-methyl-hexanoyl-ACP + NAD+ in the cytosol. 4-methyl-trans-hex-2-enoyl-ACPNAD+ oxidoreductase (A-specific) (EC 1.3.1.9), no gene assigned.
- 4-methyl-hexanoyl-ACP + H+ + Malonyl-[acyl-carrier protein] => 6-methyl-3-oxo-octanoyl-ACP + acyl carrier protein + CO2 in the cytosol. 4-methyl-hexanoyl-ACPmalonyl-[acyl-carrier-protein] C-acyltransferase (decarboxylating) (EC 2.3.1.41), no gene assigned.
- 6-methyl-3-oxo-octanoyl-ACP + H+ + NADPH <=> 6-methyl-3-hydroxy-octanoyl-ACP + NADP+ in the cytosol. 6-methyl-3-oxo-octanoyl-ACPNADP+ oxidoreductase (EC 1.1.1.100), no gene assigned.
- 6-methyl-3-hydroxy-octanoyl-ACP => 6-methyl-trans-oct-2-enoyl-ACP + H2O in the cytosol. 6-methyl-3-hydroxy-octanoyl-ACP hydro-lyase (EC 4.2.1.59), no gene assigned.
- 6-methyl-trans-oct-2-enoyl-ACP + H+ + NADH => 6-methyl-octanoyl-ACP + NAD+ in the cytosol. 6-methyl-trans-oct-2-enoyl-ACPNAD+ oxidoreductase (A-specific) (EC 1.3.1.9), no gene assigned.
- 6-methyl-octanoyl-ACP + H+ + Malonyl-[acyl-carrier protein] => 8-methyl-3-oxo-decanoyl-ACP + acyl carrier protein + CO2 in the cytosol. 6-methyl-octanoyl-ACPmalonyl-[acyl-carrier-protein] C-acyltransferase (decarboxylating) (EC 2.3.1.41), no gene assigned.
- 8-methyl-3-oxo-decanoyl-ACP + H+ + NADPH <=> 8-methyl-3-hydroxy-decanoyl-ACP + NADP+ in the cytosol. 8-methyl-3-oxo-decanoyl-ACPNADP+ oxidoreductase (EC 1.1.1.100), no gene assigned.
- 8-methyl-3-hydroxy-decanoyl-ACP => 8-methyl-trans-dec-2-enoyl-ACP + H2O in the cytosol. 8-methyl-3-hydroxy-decanoyl-ACP hydro-lyase (EC 4.2.1.59), no gene assigned.
- 8-methyl-trans-dec-2-enoyl-ACP + H+ + NADH => 8-methyl-decanoyl-ACP + NAD+ in the cytosol. 8-methyl-trans-dec-2-enoyl-ACPNAD+ oxidoreductase (A-specific) (EC 1.3.1.9), no gene assigned.
- 8-methyl-decanoyl-ACP + H+ + Malonyl-[acyl-carrier protein] => 10-methyl-3-oxo-dodecanoyl-ACP + acyl carrier protein + CO2 in the cytosol. 8-methyl-decanoyl-ACPmalonyl-[acyl-carrier-protein] C-acyltransferase (decarboxylating) (EC 2.3.1.41), no gene assigned.
- 10-methyl-3-oxo-dodecanoyl-ACP + H+ + NADPH <=> 10-methyl-3-hydroxy-dodecanoyl-ACP + NADP+ in the cytosol. 10-methyl-3-oxo-dodecanoyl-ACPNADP+ oxidoreductase (EC 1.1.1.100), no gene assigned.
- 10-methyl-3-hydroxy-dodecanoyl-ACP => 10-methyl-trans-dodec-2-enoyl-ACP + H2O in the cytosol. 10-methyl-3-hydroxy-dodecanoyl-ACP hydro-lyase (EC 4.2.1.59), no gene assigned.
- 10-methyl-trans-dodec-2-enoyl-ACP + H+ + NADH => 10-methyl-dodecanoyl-ACP + NAD+ in the cytosol. 10-methyl-trans-dodec-2-enoyl-ACPNAD+ oxidoreductase (A-specific) (EC 1.3.1.9), no gene assigned.
- 10-methyl-dodecanoyl-ACP + H+ + Malonyl-[acyl-carrier protein] => 12-methyl-3-oxo-tetra-decanoyl-ACP + acyl carrier protein + CO2 in the cytosol. 10-methyl-dodecanoyl-ACPmalonyl-[acyl-carrier-protein] C-acyltransferase (decarboxylating) (EC 2.3.1.41), no gene assigned.
- 12-methyl-3-oxo-tetra-decanoyl-ACP + H+ + NADPH <=> 12-methyl-3-hydroxy-tetra-decanoyl-ACP + NADP+ in the cytosol. 12-methyl-3-oxo-tetra-decanoyl-ACPNADP+ oxidoreductase (EC 1.1.1.100), no gene assigned.
- 12-methyl-3-hydroxy-tetra-decanoyl-ACP => 12-methyl-trans-tetra-dec-2-enoyl-ACP + H2O in the cytosol. 12-methyl-3-hydroxy-tetra-decanoyl-ACP hydro-lyase (EC 4.2.1.59), no gene assigned.
- 12-methyl-trans-tetra-dec-2-enoyl-ACP + H+ + NADH => 12-methyl-tetra-decanoyl-ACP + NAD+ in the cytosol. 12-methyl-trans-tetra-dec-2-enoyl-ACPNAD+ oxidoreductase (A-specific) (EC 1.3.1.9), no gene assigned.
- 12-methyl-tetra-decanoyl-ACP + H+ + Malonyl-[acyl-carrier protein] => 14-methyl-3-oxo-hexa-decanoyl-ACP + acyl carrier protein + CO2 in the cytosol. 12-methyl-tetra-decanoyl-ACPmalonyl-[acyl-carrier-protein] C-acyltransferase (decarboxylating) (EC 2.3.1.41), no gene assigned.
- 14-methyl-3-oxo-hexa-decanoyl-ACP + H+ + NADPH <=> 14-methyl-3-hydroxy-hexa-decanoyl-ACP + NADP+ in the cytosol. 14-methyl-3-oxo-hexa-decanoyl-ACPNADP+ oxidoreductase (EC 1.1.1.100), no gene assigned.
- 14-methyl-3-hydroxy-hexa-decanoyl-ACP => 14-methyl-trans-hexa-dec-2-enoyl-ACP + H2O in the cytosol. 14-methyl-3-hydroxy-hexa-decanoyl-ACP hydro-lyase (EC 4.2.1.59), no gene assigned.
- 14-methyl-trans-hexa-dec-2-enoyl-ACP + H+ + NADH => 14-methyl-hexa-decanoyl-ACP + NAD+ in the cytosol. 14-methyl-trans-hexa-dec-2-enoyl-ACPNAD+ oxidoreductase (A-specific) (EC 1.3.1.9), no gene assigned.

Subsystem: Fatty acid synthesis